One subsystem of AGORA2 Escherichia coli IAI1, a genome-scale metabolic model of Escherichia coli IAI1, version 2.01: 3 reactions and 2 genes.

1. 3-oxoadipyl-CoA thiolase, EC 2.3.1.174
   CoA + 3-Oxoadipyl-CoA -> Acetyl-CoA + Succinyl-CoA  (cytosol)

2. 1,2-dihydrodihydroxybenzoate dehydrogenase, EC 1.3.1.25
   cis-1,2-dihydroxycyclohexa-3,5-diene-1-carboxylate + NAD+ -> Catechol + CO2 + H+ + NADH  (cytosol)
   Genes: WP_000347664.1
   MetaNetX MNXR989

3. benzoylformate carboxy-lyase
   Benzoylformate + H+ <-> Benzaldehyde + CO2  (cytosol)
   Genes: ECIAI1_RS09430

Subsystem: Benzoate degradation